iGC535_Benzene (cristalzucsd/Nitrosomonaseuropaea): Transport, Inner Membrane
Organism: an organism or community that the file does not name
144 reactions and 44 genes.
The model file names no subsystems; reactions are grouped by the subsystem or pathway that their identifiers have in BiGG, VMH, KEGG or MetaCyc, so a group may be only a fragment of its pathway.

reaction | equation | compartment | EC | gene rule | PMID
1,4-alpha-D-glucan transport via ABC system (periplasm) | 1,4-alpha-D-glucan [periplasm] + ATP [cytosol] + H2O [cytosol] => 1,4-alpha-D-glucan [cytosol] + ADP [cytosol] + H+ [cytosol] + Phosphate [cytosol] | several | - | ALW85_RS03045 and ALW85_RS05375 | -
2-Acyl-sn-glycero-3-phosphatidate (n-C12:0) transporter via facilitated diffusion (periplasm) | 2-dodecanoyl-sn-glycerol 3-phosphate [periplasm] => 2-dodecanoyl-sn-glycerol 3-phosphate [cytosol] | several | - | ALW85_RS03155 | -
2-Acyl-sn-glycero-3-phosphatidate (n-C14:0) transporter via facilitated diffusion (periplasm) | 2-tetradecanoyl-sn-glycerol 3-phosphate [periplasm] => 2-tetradecanoyl-sn-glycerol 3-phosphate [cytosol] | several | - | ALW85_RS03155 | -
2-Acyl-sn-glycero-3-phosphatidate (n-C14:1) transporter via facilitated diffusion (periplasm) | 2-tetradec-7-enoyl-sn-glycerol 3-phosphate [periplasm] => 2-tetradec-7-enoyl-sn-glycerol 3-phosphate [cytosol] | several | - | ALW85_RS03155 | -
2-Acyl-sn-glycero-3-phosphatidate (n-C16:0) transporter via facilitated diffusion (periplasm) | 2-hexadecanoyl-sn-glycerol 3-phosphate [periplasm] => 2-hexadecanoyl-sn-glycerol 3-phosphate [cytosol] | several | - | ALW85_RS03155 | -
2-Acyl-sn-glycero-3-phosphatidate (n-C16:1) transporter via facilitated diffusion (periplasm) | 2-hexadec-9-enoyl-sn-glycerol 3-phosphate [periplasm] => 2-hexadec-9-enoyl-sn-glycerol 3-phosphate [cytosol] | several | - | ALW85_RS03155 | -
2-Acyl-sn-glycero-3-phosphatidate (n-C18:0) transporter via facilitated diffusion (periplasm) | 2-octadecanoyl-sn-glycerol 3-phosphate [periplasm] => 2-octadecanoyl-sn-glycerol 3-phosphate [cytosol] | several | - | ALW85_RS03155 | -
2-Acyl-sn-glycero-3-phosphatidate (n-C18:1) transporter via facilitated diffusion (periplasm) | 2-octadec-11-enoyl-sn-glycerol 3-phosphate [periplasm] => 2-octadec-11-enoyl-sn-glycerol 3-phosphate [cytosol] | several | - | ALW85_RS03155 | -
2-Acyl-sn-glycero-3-phosphoethanolamine (n-C12:0) transporter via facilitated diffusion (periplasm) | 2-Acyl-sn-glycero-3-phosphoethanolamine (n-C12:0) [periplasm] => 2-Acyl-sn-glycero-3-phosphoethanolamine (n-C12:0) [cytosol] | several | - | ALW85_RS03155 | -
2-Acyl-sn-glycero-3-phosphoethanolamine (n-C14:0) transporter via facilitated diffusion (periplasm) | 2-Acyl-sn-glycero-3-phosphoethanolamine (n-C14:0) [periplasm] => 2-Acyl-sn-glycero-3-phosphoethanolamine (n-C14:0) [cytosol] | several | - | ALW85_RS03155 | -
2-Acyl-sn-glycero-3-phosphoethanolamine (n-C14:1) transporter via facilitated diffusion (periplasm) | 2-Acyl-sn-glycero-3-phosphoethanolamine (n-C14:1) [periplasm] => 2-Acyl-sn-glycero-3-phosphoethanolamine (n-C14:1) [cytosol] | several | - | ALW85_RS03155 | -
2-Acyl-sn-glycero-3-phosphoethanolamine (n-C16:0) transporter via facilitated diffusion (periplasm) | 2-Acyl-sn-glycero-3-phosphoethanolamine (n-C16:0) [periplasm] => 2-Acyl-sn-glycero-3-phosphoethanolamine (n-C16:0) [cytosol] | several | - | ALW85_RS03155 | -
2-Acyl-sn-glycero-3-phosphoethanolamine (n-C16:1) transporter via facilitated diffusion (periplasm) | 2-Acyl-sn-glycero-3-phosphoethanolamine (n-C16:1) [periplasm] => 2-Acyl-sn-glycero-3-phosphoethanolamine (n-C16:1) [cytosol] | several | - | ALW85_RS03155 | -
2-Acyl-sn-glycero-3-phosphoethanolamine (n-C18:0) transporter via facilitated diffusion (periplasm) | 2-Acyl-sn-glycero-3-phosphoethanolamine (n-C18:0) [periplasm] => 2-Acyl-sn-glycero-3-phosphoethanolamine (n-C18:0) [cytosol] | several | - | ALW85_RS03155 | -
2-Acyl-sn-glycero-3-phosphoethanolamine (n-C18:1) transporter via facilitated diffusion (periplasm) | 2-Acyl-sn-glycero-3-phosphoethanolamine (n-C18:1) [periplasm] => 2-Acyl-sn-glycero-3-phosphoethanolamine (n-C18:1) [cytosol] | several | - | ALW85_RS03155 | -
2-Acyl-sn-glycero-3-phosphoglycerol (n-C12:0) transporter via facilitated diffusion (periplasm) | 2-Acyl-sn-glycero-3-phosphoglycerol (n-C12:0) [periplasm] => 2-Acyl-sn-glycero-3-phosphoglycerol (n-C12:0) [cytosol] | several | - | ALW85_RS03155 | -
2-Acyl-sn-glycero-3-phosphoglycerol (n-C14:0) transporter via facilitated diffusion (periplasm) | 2-Acyl-sn-glycero-3-phosphoglycerol (n-C14:0) [periplasm] => 2-Acyl-sn-glycero-3-phosphoglycerol (n-C14:0) [cytosol] | several | - | ALW85_RS03155 | -
2-Acyl-sn-glycero-3-phosphoglycerol (n-C14:1) transporter via facilitated diffusion (periplasm) | 2-Acyl-sn-glycero-3-phosphoglycerol (n-C14:1) [periplasm] => 2-Acyl-sn-glycero-3-phosphoglycerol (n-C14:1) [cytosol] | several | - | ALW85_RS03155 | -
2-Acyl-sn-glycero-3-phosphoglycerol (n-C16:0) transporter via facilitated diffusion (periplasm) | 2-Acyl-sn-glycero-3-phosphoglycerol (n-C16:0) [periplasm] => 2-Acyl-sn-glycero-3-phosphoglycerol (n-C16:0) [cytosol] | several | - | ALW85_RS03155 | -
2-Acyl-sn-glycero-3-phosphoglycerol (n-C16:1) transporter via facilitated diffusion (periplasm) | 2-Acyl-sn-glycero-3-phosphoglycerol (n-C16:1) [periplasm] => 2-Acyl-sn-glycero-3-phosphoglycerol (n-C16:1) [cytosol] | several | - | ALW85_RS03155 | -
2-Acyl-sn-glycero-3-phosphoglycerol (n-C18:0) transporter via facilitated diffusion (periplasm) | 2-Acyl-sn-glycero-3-phosphoglycerol (n-C18:0) [periplasm] => 2-Acyl-sn-glycero-3-phosphoglycerol (n-C18:0) [cytosol] | several | - | ALW85_RS03155 | -
2-Acyl-sn-glycero-3-phosphoglycerol (n-C18:1) transporter via facilitated diffusion (periplasm) | 2-Acyl-sn-glycero-3-phosphoglycerol (n-C18:1) [periplasm] => 2-Acyl-sn-glycero-3-phosphoglycerol (n-C18:1) [cytosol] | several | - | ALW85_RS03155 | -
D-alanyl-D-alanine (DalaDala) transport via ABC system (periplasm) | D-Alanyl-D-alanine [periplasm] + ATP [cytosol] + H2O [cytosol] => ADP [cytosol] + D-Alanyl-D-alanine [cytosol] + H+ [cytosol] + Phosphate [cytosol] | several | - | (ALW85_RS05975 and ALW85_RS12930) or ALW85_RS12935 | -
L-arginine transport via ABC system (periplasm) | L-Arginine [periplasm] + ATP [cytosol] + H2O [cytosol] => ADP [cytosol] + L-Arginine [cytosol] + H+ [cytosol] + Phosphate [cytosol] | several | 3.6.3.21 | ALW85_RS11725 | -
Butanesulfonate transport via ABC system (periplasm) | ATP [cytosol] + Butanesulfonate [periplasm] + H2O [cytosol] => ADP [cytosol] + Butanesulfonate [cytosol] + H+ [cytosol] + Phosphate [cytosol] | several | - | ALW85_RS07605 and ALW85_RS06210 | -
L-Cysteinylglycine (Cys-Gly) transport via ABC system (periplasm) | ATP [cytosol] + Cys Gly [periplasm] + H2O [cytosol] => ADP [cytosol] + Cys Gly [cytosol] + H+ [cytosol] + Phosphate [cytosol] | several | - | ALW85_RS05975 and ALW85_RS12935 | -
Choline transport via ABC system (periplasm) | ATP [cytosol] + Choline [periplasm] + H2O [cytosol] => ADP [cytosol] + Choline [cytosol] + H+ [cytosol] + Phosphate [cytosol] | several | - | ALW85_RS03035 or ALW85_RS05095 | -
D-carnitine transport via ABC system (periplasm) | ATP [cytosol] + D-Carnitine [periplasm] + H2O [cytosol] => ADP [cytosol] + D-Carnitine [cytosol] + H+ [cytosol] + Phosphate [cytosol] | several | - | ALW85_RS09740 | -
D-carnitine outward transport (H+ antiport) | D-Carnitine [periplasm] + H+ [periplasm] <=> D-Carnitine [cytosol] + H+ [cytosol] | several | - | ALW85_RS00550 | -
L-carnitine transport via ABC system (periplasm) | ATP [cytosol] + L-Carnitine [periplasm] + H2O [cytosol] => ADP [cytosol] + L-Carnitine [cytosol] + H+ [cytosol] + Phosphate [cytosol] | several | - | ALW85_RS09740 | -
L-carnitine outward transport (H+ antiport) | L-Carnitine [periplasm] + H+ [periplasm] <=> L-Carnitine [cytosol] + H+ [cytosol] | several | - | ALW85_RS00550 | -
Crotonobetaine transport via ABC system (periplasm) | ATP [cytosol] + Crotonobetaine [periplasm] + H2O [cytosol] => ADP [cytosol] + Crotonobetaine [cytosol] + H+ [cytosol] + Phosphate [cytosol] | several | - | ALW85_RS09740 | -
Cronobetaine outward transport (H+ antiport) | Crotonobetaine [periplasm] + H+ [periplasm] <=> Crotonobetaine [cytosol] + H+ [cytosol] | several | - | ALW85_RS00550 | -
Ethanesulfonate transport via ABC system (periplasm) | ATP [cytosol] + Ethanesulfonate [periplasm] + H2O [cytosol] => ADP [cytosol] + Ethanesulfonate [cytosol] + H+ [cytosol] + Phosphate [cytosol] | several | - | ALW85_RS06210 and ALW85_RS07605 | -
Sn-glycerol-3-phosphocholine transport via ABC system (periplasm) | ATP [cytosol] + Sn-Glycero-3-phosphocholine [periplasm] + H2O [cytosol] => ADP [cytosol] + Sn-Glycero-3-phosphocholine [cytosol] + H+ [cytosol] + Phosphate [cytosol] | several | - | ALW85_RS09740 | -
Sn-glycerol-3-phosphoethanolamine transport via ABC system (periplasm) | ATP [cytosol] + Sn-Glycero-3-phosphoethanolamine [periplasm] + H2O [cytosol] => ADP [cytosol] + Sn-Glycero-3-phosphoethanolamine [cytosol] + H+ [cytosol] + Phosphate [cytosol] | several | - | ALW85_RS09740 | -
Sn-glycerol-3-phosphoglycerol transport via ABC system (periplasm) | ATP [cytosol] + Glycerophosphoglycerol [periplasm] + H2O [cytosol] => ADP [cytosol] + Glycerophosphoglycerol [cytosol] + H+ [cytosol] + Phosphate [cytosol] | several | - | ALW85_RS09740 | -
Sn-glycerol-3-phosphoethanolamine transport via ABC system (periplasm) | ATP [cytosol] + Sn-Glycero-3-phospho-1-inositol [periplasm] + H2O [cytosol] => ADP [cytosol] + Sn-Glycero-3-phospho-1-inositol [cytosol] + H+ [cytosol] + Phosphate [cytosol] | several | - | ALW85_RS09740 | -
Sn-glycerol-3-phosphoserine transport via ABC system (periplasm) | ATP [cytosol] + Glycerophosphoserine [periplasm] + H2O [cytosol] => ADP [cytosol] + Glycerophosphoserine [cytosol] + H+ [cytosol] + Phosphate [cytosol] | several | - | ALW85_RS09740 | -
L-glutamine transport via ABC system (periplasm) | ATP [cytosol] + L-Glutamine [periplasm] + H2O [cytosol] => ADP [cytosol] + L-Glutamine [cytosol] + H+ [cytosol] + Phosphate [cytosol] | several | 3.6.3.21 | ALW85_RS11725 | -
Glycine betaine transport via ABC system (periplasm) | ATP [cytosol] + Glycine betaine [periplasm] + H2O [cytosol] => ADP [cytosol] + Glycine betaine [cytosol] + H+ [cytosol] + Phosphate [cytosol] | several | - | ALW85_RS03035 | -
Sn-Glycerol 2-phosphate transport via ABC system (periplasm) | ATP [cytosol] + Glycerol 2-phosphate [periplasm] + H2O [cytosol] => ADP [cytosol] + Glycerol 2-phosphate [cytosol] + H+ [cytosol] + Phosphate [cytosol] | several | - | ALW85_RS09740 | -
Sn-Glycerol 3-phosphate transport via ABC system (periplasm) | ATP [cytosol] + Glycerol 3-phosphate [periplasm] + H2O [cytosol] => ADP [cytosol] + Glycerol 3-phosphate [cytosol] + H+ [cytosol] + Phosphate [cytosol] | several | 3.6.3.20 | ALW85_RS09740 | -
Indole transport via proton symport, irreversible (periplasm) | H+ [cytosol] + Indole [cytosol] => H+ [periplasm] + Indole [periplasm] | several | - | ALW85_RS05780 and ALW85_RS05775 | -
Isethionate transport via ABC system (periplasm) | ATP [cytosol] + H2O [cytosol] + Isethionic acid [periplasm] => ADP [cytosol] + H+ [cytosol] + Isethionic acid [cytosol] + Phosphate [cytosol] | several | - | ALW85_RS07605 and ALW85_RS06210 | -
KDO(2)-lipid IV A transport via ABC system (periplasm) | ATP [cytosol] + H2O [cytosol] + KDO(2)-lipid IV(A) [cytosol] => ADP [cytosol] + H+ [cytosol] + KDO(2)-lipid IV(A) [periplasm] + Phosphate [cytosol] | several | - | ALW85_RS12795 | -
Maltohexaose transport via ABC system (periplasm) | ATP [cytosol] + H2O [cytosol] + Maltohexaose [periplasm] => ADP [cytosol] + H+ [cytosol] + Maltohexaose [cytosol] + Phosphate [cytosol] | several | - | ALW85_RS03045 and ALW85_RS05375 | -
Maltopentaose transport via ABC system (periplasm) | ATP [cytosol] + H2O [cytosol] + Maltopentaose [periplasm] => ADP [cytosol] + H+ [cytosol] + Maltopentaose [cytosol] + Phosphate [cytosol] | several | - | ALW85_RS05375 and ALW85_RS03045 | -
Maltotriose transport via ABC system (periplasm) | ATP [cytosol] + H2O [cytosol] + Maltotriose [periplasm] => ADP [cytosol] + H+ [cytosol] + Maltotriose [cytosol] + Phosphate [cytosol] | several | 3.6.3 | ALW85_RS03045 and ALW85_RS05375 | -
Maltotetraose transport via ABC system (periplasm) | ATP [cytosol] + H2O [cytosol] + Maltotetraose [periplasm] => ADP [cytosol] + H+ [cytosol] + Maltotetraose [cytosol] + Phosphate [cytosol] | several | 3.6.3 | ALW85_RS05375 and ALW85_RS03045 | -
Maltose transport via ABC system (periplasm) | ATP [cytosol] + H2O [cytosol] + Maltose [periplasm] => ADP [cytosol] + H+ [cytosol] + Maltose [cytosol] + Phosphate [cytosol] | several | 3.6.3.19 | ALW85_RS05375 and ALW85_RS03045 | -
D-methionine transport via ABC system (periplasm) | ATP [cytosol] + H2O [cytosol] + D-Methionine [periplasm] => ADP [cytosol] + H+ [cytosol] + D-Methionine [cytosol] + Phosphate [cytosol] | several | - | ALW85_RS04330 | -
L-methionine transport via ABC system (periplasm) | ATP [cytosol] + H2O [cytosol] + L-Methionine [periplasm] => ADP [cytosol] + H+ [cytosol] + L-Methionine [cytosol] + Phosphate [cytosol] | several | - | ALW85_RS04330 | -
Methanesulfonate transport via ABC system (periplasm) | ATP [cytosol] + H2O [cytosol] + Methanesulfonate [periplasm] => ADP [cytosol] + H+ [cytosol] + Methanesulfonate [cytosol] + Phosphate [cytosol] | several | - | ALW85_RS06210 and ALW85_RS07605 | -
Phosphatidate transport via ABC system (n-C12:0, periplasm) | ATP [cytosol] + H2O [cytosol] + 1,2-didodecanoyl-sn-glycerol 3-phosphate [cytosol] => ADP [cytosol] + H+ [cytosol] + 1,2-didodecanoyl-sn-glycerol 3-phosphate [periplasm] + Phosphate [cytosol] | several | - | ALW85_RS12795 | -
Phosphatidate transport via ABC system (n-C14:0, periplasm) | ATP [cytosol] + H2O [cytosol] + 1,2-ditetradecanoyl-sn-glycerol 3-phosphate [cytosol] => ADP [cytosol] + H+ [cytosol] + 1,2-ditetradecanoyl-sn-glycerol 3-phosphate [periplasm] + Phosphate [cytosol] | several | - | ALW85_RS12795 | -
Phosphatidate transport via ABC system (n-C14:1, periplasm) | ATP [cytosol] + H2O [cytosol] + 1,2-ditetradec-7-enoyl-sn-glycerol 3-phosphate [cytosol] => ADP [cytosol] + H+ [cytosol] + 1,2-ditetradec-7-enoyl-sn-glycerol 3-phosphate [periplasm] + Phosphate [cytosol] | several | - | ALW85_RS12795 | -
Phosphatidate transport via ABC system (n-C16:0, periplasm) | ATP [cytosol] + H2O [cytosol] + 1,2-dihexadecanoyl-sn-glycerol 3-phosphate [cytosol] => ADP [cytosol] + H+ [cytosol] + 1,2-dihexadecanoyl-sn-glycerol 3-phosphate [periplasm] + Phosphate [cytosol] | several | - | ALW85_RS12795 | -
Phosphatidate transport via ABC system (n-C16:1, periplasm) | ATP [cytosol] + H2O [cytosol] + 1,2-dihexadec-9-enoyl-sn-glycerol 3-phosphate [cytosol] => ADP [cytosol] + H+ [cytosol] + 1,2-dihexadec-9-enoyl-sn-glycerol 3-phosphate [periplasm] + Phosphate [cytosol] | several | - | ALW85_RS12795 | -
Phosphatidate transport via ABC system (n-C18:0, periplasm) | ATP [cytosol] + H2O [cytosol] + 1,2-dioctadecanoyl-sn-glycerol 3-phosphate [cytosol] => ADP [cytosol] + H+ [cytosol] + 1,2-dioctadecanoyl-sn-glycerol 3-phosphate [periplasm] + Phosphate [cytosol] | several | - | ALW85_RS12795 | -
Phosphatidate transport via ABC system (n-C18:1, periplasm) | ATP [cytosol] + H2O [cytosol] + 1,2-dioctadec-11-enoyl-sn-glycerol 3-phosphate [cytosol] => ADP [cytosol] + H+ [cytosol] + 1,2-dioctadec-11-enoyl-sn-glycerol 3-phosphate [periplasm] + Phosphate [cytosol] | several | - | ALW85_RS12795 | -
Phosphatidylethanolamine transport via ABC system (n-C12:0, periplasm) | ATP [cytosol] + H2O [cytosol] + Phosphatidylethanolamine (didodecanoyl, n-C12:0) [cytosol] => ADP [cytosol] + H+ [cytosol] + Phosphatidylethanolamine (didodecanoyl, n-C12:0) [periplasm] + Phosphate [cytosol] | several | - | ALW85_RS12795 | -
Phosphatidylethanolamine transport via ABC system (n-C14:0, periplasm) | ATP [cytosol] + H2O [cytosol] + Phosphatidylethanolamine (ditetradecanoyl, n-C14:0) [cytosol] => ADP [cytosol] + H+ [cytosol] + Phosphatidylethanolamine (ditetradecanoyl, n-C14:0) [periplasm] + Phosphate [cytosol] | several | - | ALW85_RS12795 | -
Phosphatidylethanolamine transport via ABC system (n-C14:1, periplasm) | ATP [cytosol] + H2O [cytosol] + Phosphatidylethanolamine (ditetradec-7-enoyl, n-C14:1) [cytosol] => ADP [cytosol] + H+ [cytosol] + Phosphatidylethanolamine (ditetradec-7-enoyl, n-C14:1) [periplasm] + Phosphate [cytosol] | several | - | ALW85_RS12795 | -
Phosphatidylethanolamine transport via ABC system (n-C16:0, periplasm) | ATP [cytosol] + H2O [cytosol] + Phosphatidylethanolamine (dihexadecanoyl, n-C16:0) [cytosol] => ADP [cytosol] + H+ [cytosol] + Phosphatidylethanolamine (dihexadecanoyl, n-C16:0) [periplasm] + Phosphate [cytosol] | several | - | ALW85_RS12795 | -
Phosphatidylethanolamine transport via ABC system (n-C16:1, periplasm) | ATP [cytosol] + H2O [cytosol] + Phosphatidylethanolamine (dihexadec-9enoyl, n-C16:1) [cytosol] => ADP [cytosol] + H+ [cytosol] + Phosphatidylethanolamine (dihexadec-9enoyl, n-C16:1) [periplasm] + Phosphate [cytosol] | several | - | ALW85_RS12795 | -
Phosphatidylethanolamine transport via ABC system (n-C18:0, periplasm) | ATP [cytosol] + H2O [cytosol] + Phosphatidylethanolamine (dioctadecanoyl, n-C18:0) [cytosol] => ADP [cytosol] + H+ [cytosol] + Phosphatidylethanolamine (dioctadecanoyl, n-C18:0) [periplasm] + Phosphate [cytosol] | several | - | ALW85_RS12795 | -
Phosphatidylethanolamine transport via ABC system (n-C18:1, periplasm) | ATP [cytosol] + H2O [cytosol] + Phosphatidylethanolamine (dioctadec-11-enoyl, n-C18:1) [cytosol] => ADP [cytosol] + H+ [cytosol] + Phosphatidylethanolamine (dioctadec-11-enoyl, n-C18:1) [periplasm] + Phosphate [cytosol] | several | - | ALW85_RS12795 | -
Phosphatidylglycerol transport via ABC system (n-C12:0, periplasm) | ATP [cytosol] + H2O [cytosol] + Phosphatidylglycerol (didodecanoyl, n-C12:0) [cytosol] => ADP [cytosol] + H+ [cytosol] + Phosphatidylglycerol (didodecanoyl, n-C12:0) [periplasm] + Phosphate [cytosol] | several | - | ALW85_RS12795 | -
Phosphatidylglycerol transport via ABC system (n-C14:0, periplasm) | ATP [cytosol] + H2O [cytosol] + Phosphatidylglycerol (ditetradecanoyl, n-C14:0) [cytosol] => ADP [cytosol] + H+ [cytosol] + Phosphatidylglycerol (ditetradecanoyl, n-C14:0) [periplasm] + Phosphate [cytosol] | several | - | ALW85_RS12795 | -
Phosphatidylglycerol transport via ABC system (n-C14:1, periplasm) | ATP [cytosol] + H2O [cytosol] + Phosphatidylglycerol (ditetradec-7-enoyl, n-C14:1) [cytosol] => ADP [cytosol] + H+ [cytosol] + Phosphatidylglycerol (ditetradec-7-enoyl, n-C14:1) [periplasm] + Phosphate [cytosol] | several | - | ALW85_RS12795 | -
Phosphatidylglycerol transport via ABC system (n-C16:0, periplasm) | ATP [cytosol] + H2O [cytosol] + Phosphatidylglycerol (dihexadecanoyl, n-C16:0) [cytosol] => ADP [cytosol] + H+ [cytosol] + Phosphatidylglycerol (dihexadecanoyl, n-C16:0) [periplasm] + Phosphate [cytosol] | several | - | ALW85_RS12795 | -
Phosphatidylglycerol transport via ABC system (n-C16:1, periplasm) | ATP [cytosol] + H2O [cytosol] + Phosphatidylglycerol (dihexadec-9-enoyl, n-C16:1) [cytosol] => ADP [cytosol] + H+ [cytosol] + Phosphatidylglycerol (dihexadec-9-enoyl, n-C16:1) [periplasm] + Phosphate [cytosol] | several | - | ALW85_RS12795 | -
Phosphatidylglycerol transport via ABC system (n-C18:0, periplasm) | ATP [cytosol] + H2O [cytosol] + Phosphatidylglycerol (dioctadecanoyl, n-C18:0) [cytosol] => ADP [cytosol] + H+ [cytosol] + Phosphatidylglycerol (dioctadecanoyl, n-C18:0) [periplasm] + Phosphate [cytosol] | several | - | ALW85_RS12795 | -
Phosphatidylglycerol transport via ABC system (n-C18:1, periplasm) | ATP [cytosol] + H2O [cytosol] + Phosphatidylglycerol (dioctadec-11-enoyl, n-C18:1) [cytosol] => ADP [cytosol] + H+ [cytosol] + Phosphatidylglycerol (dioctadec-11-enoyl, n-C18:1) [periplasm] + Phosphate [cytosol] | several | - | ALW85_RS12795 | -
Phosphatidylglycerophosphate transport via ABC system (n-C12:0, periplasm) | ATP [cytosol] + H2O [cytosol] + Phosphatidylglycerophosphate (didodecanoyl, n-C12:0) [cytosol] => ADP [cytosol] + H+ [cytosol] + Phosphatidylglycerophosphate (didodecanoyl, n-C12:0) [periplasm] + Phosphate [cytosol] | several | - | ALW85_RS12795 | -
Phosphatidylglycerophosphate transport via ABC system (n-C14:0, periplasm) | ATP [cytosol] + H2O [cytosol] + Phosphatidylglycerophosphate (ditetradecanoyl, n-C14:0) [cytosol] => ADP [cytosol] + H+ [cytosol] + Phosphatidylglycerophosphate (ditetradecanoyl, n-C14:0) [periplasm] + Phosphate [cytosol] | several | - | ALW85_RS12795 | -
Phosphatidylglycerophosphate transport via ABC system (n-C14:1, periplasm) | ATP [cytosol] + H2O [cytosol] + Phosphatidylglycerophosphate (ditetradec-7-enoyl, n-C14:1) [cytosol] => ADP [cytosol] + H+ [cytosol] + Phosphatidylglycerophosphate (ditetradec-7-enoyl, n-C14:1) [periplasm] + Phosphate [cytosol] | several | - | ALW85_RS12795 | -
Phosphatidylglycerophosphate transport via ABC system (n-C16:0, periplasm) | ATP [cytosol] + H2O [cytosol] + Phosphatidylglycerophosphate (dihexadecanoyl, n-C16:0) [cytosol] => ADP [cytosol] + H+ [cytosol] + Phosphatidylglycerophosphate (dihexadecanoyl, n-C16:0) [periplasm] + Phosphate [cytosol] | several | - | ALW85_RS12795 | -
Phosphatidylglycerophosphate transport via ABC system (n-C16:1, periplasm) | ATP [cytosol] + H2O [cytosol] + Phosphatidylglycerophosphate (dihexadec-9-enoyl, n-C16:1) [cytosol] => ADP [cytosol] + H+ [cytosol] + Phosphatidylglycerophosphate (dihexadec-9-enoyl, n-C16:1) [periplasm] + Phosphate [cytosol] | several | - | ALW85_RS12795 | -
Phosphatidylglycerophosphate transport via ABC system (n-C18:0, periplasm) | ATP [cytosol] + H2O [cytosol] + Phosphatidylglycerophosphate (dioctadecanoyl, n-C18:0) [cytosol] => ADP [cytosol] + H+ [cytosol] + Phosphatidylglycerophosphate (dioctadecanoyl, n-C18:0) [periplasm] + Phosphate [cytosol] | several | - | ALW85_RS12795 | -
Phosphatidylglycerophosphate transport via ABC system (n-C18:1, periplasm) | ATP [cytosol] + H2O [cytosol] + Phosphatidylglycerophosphate (dioctadec-11-enoyl, n-C18:1) [cytosol] => ADP [cytosol] + H+ [cytosol] + Phosphatidylglycerophosphate (dioctadec-11-enoyl, n-C18:1) [periplasm] + Phosphate [cytosol] | several | - | ALW85_RS12795 | -
Protoheme transport via ABC system (periplasm) | ATP [cytosol] + H2O [cytosol] + Protoheme [cytosol] => ADP [cytosol] + H+ [cytosol] + Protoheme [periplasm] + Phosphate [cytosol] | several | 3.6.3.41 | ALW85_RS03990 and ALW85_RS03985 and ALW85_RS03995 | -
L-Prolinylglycine (Pro-Gly) transport via ABC system (periplasm) | ATP [cytosol] + H2O [cytosol] + L-Prolinylglycine [periplasm] => ADP [cytosol] + H+ [cytosol] + Phosphate [cytosol] + L-Prolinylglycine [cytosol] | several | - | ALW85_RS05975 and ALW85_RS12935 | -
L-proline transport via ABC system (periplasm) | ATP [cytosol] + H2O [cytosol] + L-Proline [periplasm] => ADP [cytosol] + H+ [cytosol] + Phosphate [cytosol] + L-Proline [cytosol] | several | - | ALW85_RS12400 and ALW85_RS09410 | -
L-proline reversible transport via proton symport (periplasm) | H+ [periplasm] + L-Proline [periplasm] <=> H+ [cytosol] + L-Proline [cytosol] | several | - | ALW85_RS00550 | -
Putrescine transport via ABC system (periplasm) | ATP [cytosol] + H2O [cytosol] + Putrescine [periplasm] => ADP [cytosol] + H+ [cytosol] + Phosphate [cytosol] + Putrescine [cytosol] | several | 3.6.3.31 | ALW85_RS03035 and ALW85_RS09745 and ALW85_RS09750 and ALW85_RS09755 | -
Spermidine transport via ABC system (periplasm) | ATP [cytosol] + H2O [cytosol] + Spermidine [periplasm] => ADP [cytosol] + H+ [cytosol] + Phosphate [cytosol] + Spermidine [cytosol] | several | 3.6.3.31 | ALW85_RS03035 and ALW85_RS09745 and ALW85_RS09750 and ALW85_RS09755 | -
Sulfoacetate transport via ABC system (periplasm) | ATP [cytosol] + H2O [cytosol] + Sulfoacetate [periplasm] => ADP [cytosol] + H+ [cytosol] + Phosphate [cytosol] + Sulfoacetate [cytosol] | several | - | ALW85_RS07605 and ALW85_RS06210 | -
Taurine transport via ABC system (periplasm) | ATP [cytosol] + H2O [cytosol] + Taurine [periplasm] => ADP [cytosol] + H+ [cytosol] + Phosphate [cytosol] + Taurine [cytosol] | several | 3.6.3.36 | ALW85_RS09040 and ALW85_RS09035 | -
Thiamine transport via ABC system (periplasm) | ATP [cytosol] + H2O [cytosol] + Thiamin [periplasm] => ADP [cytosol] + H+ [cytosol] + Phosphate [cytosol] + Thiamin [cytosol] | several | - | ALW85_RS05095 | -
Urea transport via facilitate diffusion (periplasm) | Urea [periplasm] <=> Urea [cytosol] | several | - | ALW85_RS05510 | -
Methanol reversible transport via diffusion (periplasm) | Methanol [periplasm] <=> Methanol [cytosol] | several | - | - | -
Pyruvate reversible transport via proton symport (periplasm) | H+ [periplasm] + Pyruvate [periplasm] <=> H+ [cytosol] + Pyruvate [cytosol] | several | - | - | -
Succinate transport via proton symport (2 H) (periplasm) | 2 H+ [periplasm] + Succinate [periplasm] => 2 H+ [cytosol] + Succinate [cytosol] | several | - | ALW85_RS11180 | -
2-oxoglutarate reversible transport via symport (periplasm) | 2-Oxoglutarate [periplasm] + H+ [periplasm] <=> 2-Oxoglutarate [cytosol] + H+ [cytosol] | several | - | ALW85_RS00550 | -
L-threonine transport via ABC system (periplasm) | ATP [cytosol] + H2O [cytosol] + L-Threonine [periplasm] => ADP [cytosol] + H+ [cytosol] + Phosphate [cytosol] + L-Threonine [cytosol] | several | - | ALW85_RS00365 and ALW85_RS09885 | -
L-valine transport via ABC system (periplasm) | ATP [cytosol] + H2O [cytosol] + L-Valine [periplasm] => ADP [cytosol] + H+ [cytosol] + Phosphate [cytosol] + L-Valine [cytosol] | several | - | ALW85_RS09885 and ALW85_RS00365 | -
D-xylose transport via ABC system (periplasm) | ATP [cytosol] + H2O [cytosol] + D-Xylose [periplasm] => ADP [cytosol] + H+ [cytosol] + Phosphate [cytosol] + D-Xylose [cytosol] | several | - | ALW85_RS05800 | -
Cob(1)alamin transport via ABC system (periplasm) | ATP [cytosol] + Cob(I)alamin [periplasm] + H2O [cytosol] => ADP [cytosol] + Cob(I)alamin [cytosol] + H+ [cytosol] + Phosphate [cytosol] | several | 3.6.3.33 | ALW85_RS05495 | -
CO2 transporter via diffusion (periplasm) | CO2 [periplasm] <=> CO2 [cytosol] | several | - | - | -
L-aspartate transport via ABC system (periplasm) | L-Aspartate [periplasm] + ATP [cytosol] + H2O [cytosol] => ADP [cytosol] + L-Aspartate [cytosol] + H+ [cytosol] + Phosphate [cytosol] | several | 3.6.3.21 | ALW85_RS09885 | -
L-aspartate transport in via proton symport (periplasm) | L-Aspartate [periplasm] + H+ [periplasm] => L-Aspartate [cytosol] + H+ [cytosol] | several | - | ALW85_RS11180 | -
Aspartate transport via proton symport (2 H) (periplasm) | L-Aspartate [periplasm] + 2 H+ [periplasm] => L-Aspartate [cytosol] + 2 H+ [cytosol] | several | - | ALW85_RS11180 | -
Acetate reversible transport via proton symport (periplasm) | Acetate [periplasm] + H+ [periplasm] <=> Acetate [cytosol] + H+ [cytosol] | several | - | ALW85_RS11180 | -
Na+/Acetate symport (periplasm) | Acetate [periplasm] + Sodium [periplasm] => Acetate [cytosol] + Sodium [cytosol] | several | - | - | -
L-alanine transport via ABC system (periplasm) | L-Alanine [periplasm] + ATP [cytosol] + H2O [cytosol] => ADP [cytosol] + L-Alanine [cytosol] + H+ [cytosol] + Phosphate [cytosol] | several | - | ALW85_RS09885 and ALW85_RS00365 | -
L-arabinose transport via ABC system (periplasm) | L-Arabinose [periplasm] + ATP [cytosol] + H2O [cytosol] => ADP [cytosol] + L-Arabinose [cytosol] + H+ [cytosol] + Phosphate [cytosol] | several | 3.6.3.17 | ALW85_RS07605 | -
Fumarate transport via proton symport (2 H) (periplasm) | Fumarate [periplasm] + 2 H+ [periplasm] => Fumarate [cytosol] + 2 H+ [cytosol] | several | - | ALW85_RS11180 | -
Cobinamide transport via ABC system (uptake, periplasm) | ATP [cytosol] + Cobinamide [periplasm] + H2O [cytosol] => ADP [cytosol] + Cobinamide [cytosol] + H+ [cytosol] + Phosphate [cytosol] | several | 3.6.3.33 | ALW85_RS05495 | -
Shikimate transport in via proton symport (periplasm) | H+ [periplasm] + Shikimate [periplasm] => H+ [cytosol] + Shikimate [cytosol] | several | - | ALW85_RS00550 | -
L-isoleucine transport via ABC system (periplasm) | ATP [cytosol] + H2O [cytosol] + L-Isoleucine [periplasm] => ADP [cytosol] + H+ [cytosol] + L-Isoleucine [cytosol] + Phosphate [cytosol] | several | - | ALW85_RS09885 and ALW85_RS00365 | -
L-leucine transport via ABC system (periplasm) | ATP [cytosol] + H2O [cytosol] + L-Leucine [periplasm] => ADP [cytosol] + H+ [cytosol] + L-Leucine [cytosol] + Phosphate [cytosol] | several | - | ALW85_RS00365 and ALW85_RS09885 | -
Malate transport via proton symport (2 H) (periplasm) | 2 H+ [periplasm] + L-Malate [periplasm] => 2 H+ [cytosol] + L-Malate [cytosol] | several | - | ALW85_RS11180 | -
Ornithine transport via ABC system (periplasm) | ATP [cytosol] + H2O [cytosol] + Ornithine [periplasm] => ADP [cytosol] + H+ [cytosol] + Ornithine [cytosol] + Phosphate [cytosol] | several | 3.6.3.21 | ALW85_RS05095 | -
Na+/Proline-L symporter (periplasm) | Sodium [periplasm] + L-Proline [periplasm] => Sodium [cytosol] + L-Proline [cytosol] | several | - | - | -
Adenosylcobalamin transport via ABC system (periplasm) | Adenosylcobalamin [periplasm] + ATP [cytosol] + H2O [cytosol] => Adenosylcobalamin [cytosol] + ADP [cytosol] + H+ [cytosol] + Phosphate [cytosol] | several | - | ALW85_RS05495 | -
D-ribose transport via ABC system (periplasm) | ATP [cytosol] + H2O [cytosol] + D-Ribose [periplasm] => ADP [cytosol] + H+ [cytosol] + Phosphate [cytosol] + D-Ribose [cytosol] | several | 3.6.3.17 | ALW85_RS07605 or ALW85_RS05095 or ALW85_RS04330 | -
L-glutamate transport via ABC system (periplasm) | ATP [cytosol] + L-Glutamate [periplasm] + H2O [cytosol] => ADP [cytosol] + L-Glutamate [cytosol] + H+ [cytosol] + Phosphate [cytosol] | several | 3.6.3.21 | ALW85_RS09885 | -
L-glutamate transport via proton symport, reversible (periplasm) | L-Glutamate [periplasm] + H+ [periplasm] <=> L-Glutamate [cytosol] + H+ [cytosol] | several | - | ALW85_RS11180 | -
Na+/glutamate symport (periplasm) | L-Glutamate [periplasm] + Sodium [periplasm] => L-Glutamate [cytosol] + Sodium [cytosol] | several | - | - | -
Glycolate transport via sodium symport (periplasm) | Glycolate [periplasm] + Sodium [periplasm] => Glycolate [cytosol] + Sodium [cytosol] | several | - | - | -
Glycolate transport via proton symport, reversible (periplasm) | Glycolate [periplasm] + H+ [periplasm] <=> Glycolate [cytosol] + H+ [cytosol] | several | - | - | -
H2O transport via diffusion (periplasm) | H2O [periplasm] <=> H2O [cytosol] | several | - | - | -
L-histidine transport via ABC system (periplasm) | ATP [cytosol] + H2O [cytosol] + L-Histidine [periplasm] => ADP [cytosol] + H+ [cytosol] + L-Histidine [cytosol] + Phosphate [cytosol] | several | 3.6.3.21 | (ALW85_RS12400 and ALW85_RS09410) or ALW85_RS11725 | -
L-lysine transport via ABC system (periplasm) | ATP [cytosol] + H2O [cytosol] + L-Lysine [periplasm] => ADP [cytosol] + H+ [cytosol] + L-Lysine [cytosol] + Phosphate [cytosol] | several | 3.6.3.21 | ALW85_RS11725 | -
D-glucose transport via PEP:Pyr PTS (periplasm) | D-Glucose [periplasm] + Phosphoenolpyruvate [cytosol] => D-Glucose 6-phosphate [cytosol] + Pyruvate [cytosol] | several | - | ALW85_RS11935 | -
D-galactose transport via ABC system (periplasm) | ATP [cytosol] + D-Galactose [periplasm] + H2O [cytosol] => ADP [cytosol] + D-Galactose [cytosol] + H+ [cytosol] + Phosphate [cytosol] | several | 3.6.3.17 | ALW85_RS07580 | -
D-mannose transport via PEP:Pyr PTS (periplasm) | D-Mannose [periplasm] + Phosphoenolpyruvate [cytosol] => D-Mannose 6-phosphate [cytosol] + Pyruvate [cytosol] | several | - | ALW85_RS11400 and ALW85_RS11405 | -
Fructose transport via PEP:Pyr PTS (f6p generating) (periplasm) | D-Fructose [periplasm] + Phosphoenolpyruvate [cytosol] => D-Fructose 6-phosphate [cytosol] + Pyruvate [cytosol] | several | - | ALW85_RS11405 and ALW85_RS11400 | -
D-glucose transport via ABC system (periplasm) | ATP [cytosol] + D-Glucose [periplasm] + H2O [cytosol] => ADP [cytosol] + D-Glucose [cytosol] + H+ [cytosol] + Phosphate [cytosol] | several | 3.6.3.17 | ALW85_RS07580 | -
Manganese (Mn+2) transport in via proton symport (periplasm) | H+ [periplasm] + Manganese [periplasm] => H+ [cytosol] + Manganese [cytosol] | several | - | ALW85_RS03035 | -
Hydrogen transport diffusion (periplasm) | Hydrogen [periplasm] <=> Hydrogen [cytosol] | several | - | ALW85_RS09230 and ALW85_RS09225 and ALW85_RS09220 | -
Glycine betaine transport via proton symport (periplasm) | Glycine betaine [periplasm] + H+ [periplasm] => Glycine betaine [cytosol] + H+ [cytosol] | several | - | ALW85_RS00550 | -
Orotate transport via proton symport (2 H) (periplasm) | 2 H+ [periplasm] + Orotate [periplasm] => 2 H+ [cytosol] + Orotate [cytosol] | several | - | ALW85_RS11180 | -
D-alanine transport in via proton symport (periplasm) | D-Alanine [periplasm] + H+ [periplasm] => D-Alanine [cytosol] + H+ [cytosol] | several | - | - | -
Autoinducer-2 ABC transporter | ATP [cytosol] + H2O [cytosol] + (2R,4S)-2-methyl-2,3,3,4-tetrahydroxytetrahydrofuran [periplasm] => ADP [cytosol] + H+ [cytosol] + (2R,4S)-2-methyl-2,3,3,4-tetrahydroxytetrahydrofuran [cytosol] + Phosphate [cytosol] | several | - | ALW85_RS05095 | -
Bicarbonate transport (Na/HCO3 cotransport periplasme) | Bicarbonate [periplasm] + Sodium [periplasm] => Bicarbonate [cytosol] + Sodium [cytosol] | several | - | - | -
L-cysteine export via ABC system (cytoplasm to periplasm) | ATP [cytosol] + L-Cysteine [cytosol] + H2O [cytosol] => ADP [cytosol] + L-Cysteine [periplasm] + H+ [cytosol] + Phosphate [cytosol] | several | 3.6.3.21 | ALW85_RS00585 and ALW85_RS00830 | -
L-cysteine uptake via ABC system (periplasm) | ATP [cytosol] + L-Cysteine [periplasm] + H2O [cytosol] => ADP [cytosol] + L-Cysteine [cytosol] + H+ [cytosol] + Phosphate [cytosol] | several | 3.6.3.21 | ALW85_RS05620 | -
Glutathione export via ABC system (cytoplasm to periplasm) | ATP [cytosol] + Reduced glutathione [cytosol] + H2O [cytosol] => ADP [cytosol] + Reduced glutathione [periplasm] + H+ [cytosol] + Phosphate [cytosol] | several | - | ALW85_RS00830 and ALW85_RS00585 | -
Reduced glutathione via ABC system (periplasm) | ATP [cytosol] + Reduced glutathione [periplasm] + H2O [cytosol] => ADP [cytosol] + Reduced glutathione [cytosol] + H+ [cytosol] + Phosphate [cytosol] | several | - | ALW85_RS12935 and ALW85_RS12930 | -
Formate transport via diffusion (cytoplasm to periplasm) | Formate [cytosol] => Formate [periplasm] | several | - | ALW85_RS03555 | -
Formate transport via proton symport (uptake only, periplasm) | Formate [periplasm] + H+ [periplasm] => Formate [cytosol] + H+ [cytosol] | several | - | ALW85_RS03555 | -

Genes: ALW85_RS03045, ALW85_RS05375, ALW85_RS03155, ALW85_RS05975, ALW85_RS12930, ALW85_RS12935, ALW85_RS11725, ALW85_RS07605, ALW85_RS06210, ALW85_RS03035, ALW85_RS05095, ALW85_RS09740, ALW85_RS00585, ALW85_RS00830, ALW85_RS05620, ALW85_RS05780, ALW85_RS05775, ALW85_RS12795, ALW85_RS04330, ALW85_RS03990, ALW85_RS03985, ALW85_RS03995, ALW85_RS12400, ALW85_RS09410, ALW85_RS09745, ALW85_RS09750, ALW85_RS09755, ALW85_RS09040, ALW85_RS09035, ALW85_RS05510, ALW85_RS11180, ALW85_RS00550, ALW85_RS00365, ALW85_RS09885, ALW85_RS05800, ALW85_RS05495, ALW85_RS03555, ALW85_RS11935, ALW85_RS07580, ALW85_RS11400, ALW85_RS11405, ALW85_RS09230, ALW85_RS09225, ALW85_RS09220